1787.14 (emmamglass/ProbioticsAndWomensHealth): Novobiocin biosynthesis
Organism: Mycobacterium szulgai
4 reactions and 2 genes.
The model file names no subsystems; reactions are grouped by the subsystem or pathway that their identifiers have in BiGG, VMH, KEGG or MetaCyc, so a group may be only a fragment of its pathway.

reaction | equation | compartment | EC | gene rule | PMID
rxn07152_c: rxn07152 | 2-Pyrroline-2-carboxyl-[pcp] <=> Pyrrole-2-carboxyl-[pcp] + 2 H+ | cytosol | - | ag:AAG29787 | -
rxn04584_c: rxn04584 | Coumermic acid + 2 dTDP-5-dimethyl-L-lyxose + 2 S-Adenosyl-L-methionine <=> Coumermycin D + 2 S-Adenosyl-homocysteine + 2 H+ + 2 dTDP | cytosol | - | ag:AAN65238 | -
rxn04590_c: rxn04590 | Novclobiocin 105 + S-Adenosyl-L-methionine <=> Novclobiocin 104 + S-Adenosyl-homocysteine + H+ | cytosol | - | ag:AAN65238 | -
rxn04587_c: rxn04587 | Desmethyldescarbamoylnovobiocin + S-Adenosyl-L-methionine <=> Descarbamoylnovobiocin + S-Adenosyl-homocysteine + H+ | cytosol | 2.1.1.285 | ag:AAN65238 | -